peptidoglycan maturation (meso-diaminopimelate containing) in an organism or community that the file does not name
Subsystem of bin_011 (David-Lee86/min-com-choc), a genome-scale metabolic model of an organism or community that the file does not name. It holds 12 reactions and 7 genes.

1. RXN-16650
   a nascent peptidoglycan with (L-alanyl-γ-D-glutamyl-meso-2,6-diaminopimeloyl-D-alanyl-D-alanine) pentapeptide + β-D-GlcNAc-(1→4)-Mur2Ac(oyl-L-Ala-γ-D-Glu-DAP-D-Ala-D-Ala)-PP-Und → a nascent peptidoglycan with (L-alanyl-γ-D-glutamyl-meso-2,6-diaminopimeloyl-D-alanyl-D-alanine) pentapeptide + di-trans,octa-cis-undecaprenyl diphosphate  (cytosol)
   Genes: (bin_011_contig24_131023_132552_-) or (bin_011_contig24_132836_133138_-)

2. RXN-16685
   a nascent peptidoglycan with (L-alanyl-γ-D-glutamyl-meso-2,6-diaminopimeloyl-D-alanyl-D-alanine) pentapeptide → a mature peptidoglycan with (L-alanyl-γ-D-glutamyl-meso-2,6-diaminopimeloyl-D-alanyl-D-alanine) pentapeptide + di-trans,octa-cis-undecaprenyl diphosphate + H+  (cytosol)

3. RXN-16649
   a nascent peptidoglycan with (L-alanyl-γ-D-glutamyl-meso-2,6-diaminopimeloyl-D-alanyl-D-alanine) pentapeptide + H2O → a nascent peptidoglycan with (L-alanyl-γ-D-glutamyl-meso-2,6-diaminopimeloyl-D-alanine) tetrapeptide + D-alanine  (cytosol)
   Genes: (bin_011_contig24_132836_133138_-) or (bin_011_contig26_29300_29437_-) or (bin_011_contig24_131023_132552_-) or (bin_011_contig26_29447_29959_-) or (bin_011_contig21_64931_65092_-) or (bin_011_contig21_65287_66183_-) or (bin_011_contig26_29956_30594_-)

4. RXN-16660
   a nascent peptidoglycan with (L-alanyl-γ-D-glutamyl-meso-2,6-diaminopimeloyl-D-alanine) tetrapeptide + a peptidoglycan internal segment with (L-alanyl-γ-D-glutamyl-meso-2,6-diaminopimeloyl-D-alanine) tetrapeptide → a nascent peptidoglycan with L,D cross links (meso-diaminopimelate containing) + D-alanine  (cytosol)

5. RXN-16690
   a nascent peptidoglycan with L,D cross links (meso-diaminopimelate containing) → a mature peptidoglycan with L,D cross-links (meso-diaminopimelate containing) + di-trans,octa-cis-undecaprenyl diphosphate + H+  (cytosol)

6. RXN-16664
   a nascent peptidoglycan with (L-alanyl-γ-D-glutamyl-meso-2,6-diaminopimeloyl-D-alanine) tetrapeptide + H2O → a nascent peptidoglycan with (L-alanyl-γ-D-glutamyl-meso-2,6-diaminopimelate) tripeptide + D-alanine  (cytosol)

7. RXN-16688
   a nascent peptidoglycan with (L-alanyl-γ-D-glutamyl-meso-2,6-diaminopimelate) tripeptide → a mature peptidoglycan with (L-alanyl-γ-D-glutamyl-meso-2,6-diaminopimelate) tripeptide + di-trans,octa-cis-undecaprenyl diphosphate + H+  (cytosol)

8. RXN-16665
   a nascent peptidoglycan with (L-alanyl-γ-D-glutamyl-meso-2,6-diaminopimeloyl-D-alanine) tetrapeptide + glycine → a nascent peptidoglycan with (L-alanyl-γ-D-glutamyl-meso-2,6-diaminopimeloyl-glycine) tetrapeptide + D-alanine  (cytosol)

9. RXN-16691
   a nascent peptidoglycan with (L-alanyl-γ-D-glutamyl-meso-2,6-diaminopimeloyl-glycine) tetrapeptide → a mature peptidoglycan with (L-alanyl-γ-D-glutamyl-meso-2,6-diaminopimeloyl-glycine) tetrapeptide + H+ + di-trans,octa-cis-undecaprenyl diphosphate  (cytosol)

10. RXN-16687
   a nascent peptidoglycan with (L-alanyl-γ-D-glutamyl-meso-2,6-diaminopimeloyl-D-alanine) tetrapeptide → a mature peptidoglycan (with L-alanyl-γ-D-glutamyl-meso-2,6-diaminopimeloyl-D-alanine tetrapeptide) + di-trans,octa-cis-undecaprenyl diphosphate + H+  (cytosol)

11. peptidoglycan transpeptidase (Gram-negative bacteria)
   a peptidoglycan internal segment with (L-alanyl-γ-D-glutamyl-meso-2,6-diaminopimeloyl-D-alanine) tetrapeptide + a nascent peptidoglycan with (L-alanyl-γ-D-glutamyl-meso-2,6-diaminopimeloyl-D-alanyl-D-alanine) pentapeptide → a nascent peptidoglycan with D,D cross-links (meso-diaminopimelate containing) + D-alanine  (cytosol)
   Genes: (bin_011_contig24_132836_133138_-) or (bin_011_contig26_29300_29437_-) or (bin_011_contig24_131023_132552_-) or (bin_011_contig26_29447_29959_-) or (bin_011_contig21_64931_65092_-) or (bin_011_contig21_65287_66183_-) or (bin_011_contig26_29956_30594_-)

12. RXN-16689
   a nascent peptidoglycan with D,D cross-links (meso-diaminopimelate containing) → a mature peptidoglycan with D,D cross-links (meso-diaminopimelate containing) + di-trans,octa-cis-undecaprenyl diphosphate + H+  (cytosol)

Genes: bin_011_contig24_131023_132552_-, bin_011_contig24_132836_133138_-, bin_011_contig26_29300_29437_-, bin_011_contig26_29447_29959_-, bin_011_contig21_64931_65092_-, bin_011_contig21_65287_66183_-, bin_011_contig26_29956_30594_-